Cecum.out.p_ctg.gfa.seq.fa.len.circular.fa.152 (ParkinsonLab/ChickenGIT_modeling): adenosine ribonucleotides de novo biosynthesis
Organism: an organism or community that the file does not name
5 reactions and 3 genes.

reaction | equation | compartment | EC | gene rule | PMID
ATP:AMP phosphotransferase | H+ + ATP + AMP <=> 2 ADP | cytosol | 2.7.4.3 | Cecum_out_p_ctg_gfa_seq_fa_len_circular__1461905_1461336 | -
IMP:L-aspartate ligase (GDP-forming) | L-Aspartate + GTP + IMP => 2 H+ + Phosphate + GDP + Adenylosuccinate | cytosol | 6.3.4.4 | Cecum_out_p_ctg_gfa_seq_fa_len_circular__1219849_1218587 | -
N6-(1,2-dicarboxyethyl)AMP AMP-lyase (fumarate-forming) | Adenylosuccinate <=> AMP + Fumarate | cytosol | 4.3.2.2 | Cecum_out_p_ctg_gfa_seq_fa_len_circular__441991_443412 | -
1-(5'-Phosphoribosyl)-5-amino-4-(N-succinocarboxamide)-imidazole AMP-lyase | SAICAR <=> H+ + Fumarate + AICAR | cytosol | 4.3.2.2 | Cecum_out_p_ctg_gfa_seq_fa_len_circular__441991_443412 | -
ATP:dAMP phosphotransferase | H+ + ATP + dAMP <=> ADP + dADP | cytosol | 2.7.4.3 | Cecum_out_p_ctg_gfa_seq_fa_len_circular__1461905_1461336 | -

Genes: Cecum_out_p_ctg_gfa_seq_fa_len_circular__1461905_1461336, Cecum_out_p_ctg_gfa_seq_fa_len_circular__441991_443412, Cecum_out_p_ctg_gfa_seq_fa_len_circular__1219849_1218587